# Starch and sucrose metabolism - Rhodoferax sp. BAB1
KEGG pathway rhob00500
Organism: Rhodoferax sp. BAB1 (Prokaryotes > Bacteria > Betaproteobacteria > Rhodoferax)
Genes are placed on KEGG's reference pathway by orthology. The organism may not use every step.
Only part of this genome's gene assignments is listed here.
Class: Metabolism > Carbohydrate metabolism

Reactions:
* D-Glucose 1-phosphate => UDP-glucose. UTP + D-Glucose 1-phosphate <=> Diphosphate + UDP-glucose (R00289, EC 2.7.7.9). Catalysed by UTP--glucose-1-phosphate uridylyltransferase: galU (HTY51_11495).
* D-Glucose 1-phosphate => CDP-glucose. CTP + D-Glucose 1-phosphate <=> Diphosphate + CDP-glucose (R00956, EC 2.7.7.33). Catalysed by glucose-1-phosphate cytidylyltransferase: rfbF (HTY51_18355).
* D-Glucose 6-phosphate <=> D-Fructose 6-phosphate (R00771, EC 5.3.1.9). Catalysed by glucose-6-phosphate isomerase: pgi (HTY51_13755).
